trehalose degradation I (low osmolarity) in an organism or community that the file does not name
Subsystem of B_wexlerae (DriesClose/Validation-PaRMMoSaHN), a genome-scale metabolic model of an organism or community that the file does not name. It holds 5 reactions and 4 genes.

1. alpha,alpha-Trehalose-6-phosphate phosphoglucohydrolase, EC 3.2.1.93
   H2O + Trehalose 6-phosphate → D-Glucose + D-glucose-6-phosphate  (cytosol)
   Genes: KMAKEL_03100 or KMAKEL_03110 or KMAKEL_13490

2. ATP:D-glucose 6-phosphotransferase, EC 2.7.1.1, 2.7.1.2
   D-Glucose + ATP → H+ + ADP + D-glucose-6-phosphate  (cytosol)
   Genes: KMAKEL_04470

3. R06113, EC 3.2.1.93
   H2O + Trehalose 6-phosphate → beta-D-Glucose + beta-D-Glucose 6-phosphate  (cytosol)
   Genes: KMAKEL_03100 or KMAKEL_03110 or KMAKEL_13490

4. ATP:beta-D-glucose 6-phosphotransferase, EC 2.7.1.1, 2.7.1.2
   beta-D-Glucose + ATP → H+ + ADP + beta-D-Glucose 6-phosphate  (cytosol)
   Genes: KMAKEL_04470

5. ATP:alpha-D-glucose 6-phosphotransferase, EC 2.7.1.1, 2.7.1.2
   ATP + ALPHA-D-GLUCOSE → H+ + ADP + 6-O-phosphonato-alpha-D-glucopyranose  (cytosol)
   Genes: KMAKEL_04470

Genes: KMAKEL_04470, KMAKEL_03100, KMAKEL_03110, KMAKEL_13490